A KEGG organism pathway
Organism: Amycolatopsis mediterranei U32 (Prokaryotes > Bacteria > Actinomycetota > Amycolatopsis)
Genes are placed on KEGG's reference pathway by orthology. The organism may not use every step.

[Reaction sequence 1]
1. Pyruvate => (S)-2-Acetolactate. (S)-2-Acetolactate + CO2 <=> 2 Pyruvate (R00226, EC 2.2.1.6). Catalysed by acetolactate synthase I/II/III large subunit: ilvB (AMED_0339), ilvB (AMED_1685), ilvB (AMED_2621), ilvB (AMED_3018), ilvB (AMED_7860), ilvB (AMED_7884); acetolactate synthase I/III small subunit: ilvH (AMED_1686).
2. (S)-2-Acetolactate <=> 3-Hydroxy-3-methyl-2-oxobutanoic acid (R05071, EC 1.1.1.86). Catalysed by ketol-acid reductoisomerase: ilvC (AMED_1687).
3. 3-Hydroxy-3-methyl-2-oxobutanoic acid <=> (R)-2,3-Dihydroxy-3-methylbutanoate. (R)-2,3-Dihydroxy-3-methylbutanoate + NADP+ <=> 3-Hydroxy-3-methyl-2-oxobutanoic acid + NADPH + H+ (R04440, EC 1.1.1.86). Catalysed by ketol-acid reductoisomerase: ilvC.
Alternative to steps 2-3: (S)-2-Acetolactate => (R)-2,3-Dihydroxy-3-methylbutanoate. (R)-2,3-Dihydroxy-3-methylbutanoate + NADP+ <=> (S)-2-Acetolactate + NADPH + H+ (R04439, EC 1.1.1.86). Catalysed by ketol-acid reductoisomerase: ilvC.
4. (R)-2,3-Dihydroxy-3-methylbutanoate => 3-Methyl-2-oxobutanoic acid. (R)-2,3-Dihydroxy-3-methylbutanoate <=> 3-Methyl-2-oxobutanoic acid + H2O (R04441, EC 4.2.1.9). Catalysed by dihydroxy-acid dehydratase: ilvD (AMED_1683), ilvD (AMED_7502).
5. 3-Methyl-2-oxobutanoic acid => L-Valine. L-Valine + 2-Oxoglutarate <=> 3-Methyl-2-oxobutanoic acid + L-Glutamate (R01214, EC 2.6.1.42). Catalysed by branched-chain amino acid aminotransferase: ilvE (AMED_2179), ilvE (AMED_4755).
6. New starting compound: 2-Oxobutanoate => (S)-2-Aceto-2-hydroxybutanoate. Pyruvate + 2-Oxobutanoate <=> (S)-2-Aceto-2-hydroxybutanoate + CO2 (R08648, EC 2.2.1.6). Catalysed by acetolactate synthase I/II/III large subunit: ilvB; acetolactate synthase I/III small subunit: ilvH.
7. (S)-2-Aceto-2-hydroxybutanoate <=> (R)-3-Hydroxy-3-methyl-2-oxopentanoate (R05069, EC 1.1.1.86). Catalysed by ketol-acid reductoisomerase: ilvC.
8. (R)-3-Hydroxy-3-methyl-2-oxopentanoate <=> (R)-2,3-Dihydroxy-3-methylpentanoate. (R)-2,3-Dihydroxy-3-methylpentanoate + NADP+ <=> (R)-3-Hydroxy-3-methyl-2-oxopentanoate + NADPH + H+ (R05068, EC 1.1.1.86). Catalysed by ketol-acid reductoisomerase: ilvC.
9. (R)-2,3-Dihydroxy-3-methylpentanoate => (S)-3-Methyl-2-oxopentanoic acid. (R)-2,3-Dihydroxy-3-methylpentanoate <=> (S)-3-Methyl-2-oxopentanoic acid + H2O (R05070, EC 4.2.1.9). Catalysed by dihydroxy-acid dehydratase: ilvD.
10. (S)-3-Methyl-2-oxopentanoic acid => L-Isoleucine. L-Isoleucine + 2-Oxoglutarate <=> (S)-3-Methyl-2-oxopentanoic acid + L-Glutamate (R02199, EC 2.6.1.42). Catalysed by branched-chain amino acid aminotransferase: ilvE.

[Reaction sequence 2]
1. 3-Methyl-2-oxobutanoic acid + Acetyl-CoA => alpha-Isopropylmalate. alpha-Isopropylmalate + CoA <=> Acetyl-CoA + 3-Methyl-2-oxobutanoic acid + H2O (R01213, EC 2.3.3.13). Catalysed by 2-isopropylmalate synthase: leuA (AMED_1697), leuA (AMED_8886).
2. alpha-Isopropylmalate <=> (2R,3S)-3-Isopropylmalate. alpha-Isopropylmalate <=> 2-Isopropylmaleate + H2O (R03968, EC 4.2.1.33). Catalysed by 3-isopropylmalate/(R)-2-methylmalate dehydratase large subunit: leuC (AMED_1723); 3-isopropylmalate/(R)-2-methylmalate dehydratase small subunit: leuD (AMED_1724). Then: (2R,3S)-3-Isopropylmalate <=> 2-Isopropylmaleate + H2O (R04001, EC 4.2.1.33). Catalysed by 3-isopropylmalate/(R)-2-methylmalate dehydratase large subunit: leuC; 3-isopropylmalate/(R)-2-methylmalate dehydratase small subunit: leuD.
3. (2R,3S)-3-Isopropylmalate => 4-Methyl-2-oxopentanoate. (2R,3S)-3-Isopropylmalate + NAD+ <=> (2S)-2-Isopropyl-3-oxosuccinate + NADH + H+ (R04426, EC 1.1.1.85). Catalysed by 3-isopropylmalate dehydrogenase: leuB (AMED_1696). Then: 4-Methyl-2-oxopentanoate + CO2 <=> (2S)-2-Isopropyl-3-oxosuccinate (R01652). Non-enzymatic.

[Reaction sequence 3 (genes listed for only part of it)]
1. Pyruvate => (R)-2-Methylmalate. Reaction R07399. No gene is listed for this step.
2. (R)-2-Methylmalate => 2-Methylmaleate. (R)-2-Methylmalate <=> 2-Methylmaleate + H2O (R03896, EC 4.2.1.35). Catalysed by 3-isopropylmalate/(R)-2-methylmalate dehydratase large subunit: leuC; 3-isopropylmalate/(R)-2-methylmalate dehydratase small subunit: leuD.
3. 2-Methylmaleate => D-erythro-3-Methylmalate. 2-Methylmaleate + H2O <=> D-erythro-3-Methylmalate (R03898, EC 4.2.1.35). Catalysed by 3-isopropylmalate/(R)-2-methylmalate dehydratase large subunit: leuC; 3-isopropylmalate/(R)-2-methylmalate dehydratase small subunit: leuD.
4. D-erythro-3-Methylmalate => 2-Oxobutanoate. 2-Oxobutanoate + CO2 + NADH + H+ <=> D-erythro-3-Methylmalate + NAD+ (R00994, EC 1.1.1.85). Catalysed by 3-isopropylmalate dehydrogenase: leuB.

[Further reactions]
L-Threonine => 2-Oxobutanoate. L-Threonine <=> 2-Oxobutanoate + Ammonia (R00996, EC 4.3.1.19). Catalysed by threonine dehydratase: ilvA (AMED_1634), ilvA (AMED_3319), ilvA (AMED_5869), ilvA (AMED_8101), ilvA (AMED_8581).
L-Leucine <=> 4-Methyl-2-oxopentanoate. L-Leucine + 2-Oxoglutarate <=> 4-Methyl-2-oxopentanoate + L-Glutamate (R01090, EC 2.6.1.42). Catalysed by branched-chain amino acid aminotransferase: ilvE.

[Compounds on the reference map, across all species]
Pyruvate; Acetyl-CoA; 2-Oxobutanoate; L-Leucine; 3-Methyl-2-oxobutanoic acid; L-Valine; L-Threonine; 4-Methyl-2-oxopentanoate; L-Isoleucine; (S)-3-Methyl-2-oxopentanoic acid; 2-Methylmaleate; alpha-Isopropylmalate; (R)-2-Methylmalate; 2-Isopropylmaleate; 3-Hydroxy-3-methyl-2-oxobutanoic acid; (2S)-2-Isopropyl-3-oxosuccinate; (R)-2,3-Dihydroxy-3-methylbutanoate; (2R,3S)-3-Isopropylmalate; (S)-2-Aceto-2-hydroxybutanoate; (R)-2,3-Dihydroxy-3-methylpentanoate; (S)-2-Acetolactate; D-erythro-3-Methylmalate; (R)-3-Hydroxy-3-methyl-2-oxopentanoate

Name of this pathway: Valine, leucine and isoleucine biosynthesis - Amycolatopsis mediterranei U32
KEGG pathway amd00290
Class: Metabolism > Amino acid metabolism

[Modules complete in this genome]
Valine/isoleucine biosynthesis, pyruvate => valine / 2-oxobutanoate => isoleucine (M00019)
Isoleucine biosynthesis, threonine => 2-oxobutanoate => isoleucine (M00570)
Leucine biosynthesis, 2-oxoisovalerate => 2-oxoisocaproate (M00432)

[Related pathways]
Glycine, serine and threonine metabolism; Valine, leucine and isoleucine degradation; Pyruvate metabolism
